Cell wall biosynthesis in Streptococcus agalactiae A909
Subsystem of AGORA2 Streptococcus agalactiae A909, a genome-scale metabolic model of Streptococcus agalactiae A909, version 2.01. It holds 60 reactions and 24 genes.

reaction | equation | compartment | EC | gene rule | PMID
CDPEAS: R07384 | CMP + 2 H+ + Plasmenylethanolamine <=> 1-Alkenyl-2-acylglycerol + CDP-ethanolamine(1-) | cytosol | - | g.352.peg.1595 | -
CDPGLYCGPT: CDP-glycerol polyglycerophosphate glycerophosphotransferase | N-Acetyl-beta-D-mannosaminyl-1,4-N-acetyl-D- glucosaminyldiphosphoundecaprenol + 45 CDPglycerol <=> 45 CMP + 45 H+ + Prenol-45n teichoic acid | cytosol | - | - | -
ALAPGPL: D-alanine-polyphosphoribitol ligase | 45 D-alanine + 45 ATP + Prenol-45n teichoic acid => 45 AMP + 45 H2O + 45 Diphosphate + Prenol-45n teichoic acid-alanine substituted | cytosol | - | g.352.peg.401 and g.352.peg.842 and g.352.peg.786 and g.352.peg.588 | -
TECAAE: Teichoic acid D-alanine substituted export | Peptidoglycan polymer (n-1 subunits) + Prenol-45n teichoic acid-alanine substituted <=> glycerol teichoic acid (n=45), linked, D-ala substituted + Undecaprenyl phosphate | cytosol | - | - | -
ACGAMT: UDP-N-acetylglucosamine:undecaprenylphosphate N-acetylglucosamine -1-phosphate transferase | UDP-N-acetyl-alpha-D-glucosamine(2-) + Undecaprenyl phosphate => UMP + Undecaprenyl diphospho N-acetyl-glucosamine | cytosol | 2.7.8.33 | g.352.peg.251 | -
TECA4S: Minor teichoic acid synthesis (n=30) | H2O + 30 UDP-N-acetyl-D-galactosamine(2-) + 30 UDPglucose <=> minor teichoic acid (acetylgalactosamine glucose phosphate, n=30) + 30 UDP + 30 UMP | cytosol | - | - | -
PAPPT2: phospho-N-acetylmuramoyl-pentapeptide-transferase (gamma-glutamate) | UDP-N-acetylmuramoyl-L-alanyl-gamma-D-glutamyl-L-lysyl-D-alanyl-D-alanine + Undecaprenyl phosphate => Undecaprenyl-diphospho-N-acetylmuramoyl-L-alanyl-gamma-D-glutamyl-L-lysyl-D-alanyl-D-alanine + UMP | cytosol | 2.7.8.13 | g.352.peg.1595 | -
UAGPT2: UDP-N-acetylglucosamine-N-acetylmuramyl-(pentapeptide)pyrophosphoryl-undecaprenol N-acetylglucosamine transferase | Undecaprenyl-diphospho-N-acetylmuramoyl-L-alanyl-gamma-D-glutamyl-L-lysyl-D-alanyl-D-alanine + UDP-N-acetyl-alpha-D-glucosamine(2-) => H+ + Undecaprenyl-diphospho-N-acetylmuramoyl-(N-acetylglucosamine)-L-alanyl-gamma-D-glutamyl-L-lysyl-D-alanyl-D-alanine + UDP | cytosol | 2.4.1.227 | g.352.peg.1072 | -
GLNSP2: glutamine synthetase (uaaGgla) | ATP + Ammonium + Undecaprenyl-diphospho-N-acetylmuramoyl-(N-acetylglucosamine)-L-alanyl-gamma-D-glutamyl-L-lysyl-D-alanyl-D-alanine => ADP + H+ + phosphate + Undecaprenyl-diphospho-N-acetylmuramoyl-(N-acetylglucosamine)-L-alanyl-D-isoglutaminyl-L-lysyl-D-alanyl-D-alanine | cytosol | 6.3.1.2 | g.352.peg.52 | -
PAPPT3: phospho-N-acetylmuramoyl-pentapeptide-transferase (meso-2,6-diaminopimelate) | Undecaprenyl phosphate + UDP-N-acetylmuramoyl-L-alanyl-D-glutamyl-meso-2,6-diaminopimeloyl-D-alanyl-D-alanine => Undecaprenyl-diphospho-N-acetylmuramoyl-L-alanyl-D-glutamyl-meso-2,6-diaminopimeloyl-D-alanyl-D-alanine + UMP | cytosol | 2.7.8.13 | g.352.peg.1595 | -
UAGPT3: UDP-N-acetylglucosamine-N-acetylmuramyl-(pentapeptide)pyrophosphoryl-undecaprenol N-acetylglucosamine transferase | UDP-N-acetyl-alpha-D-glucosamine(2-) + Undecaprenyl-diphospho-N-acetylmuramoyl-L-alanyl-D-glutamyl-meso-2,6-diaminopimeloyl-D-alanyl-D-alanine => H+ + Undecaprenyl-diphospho-N-acetylmuramoyl-(N-acetylglucosamine)-L-ala-D-glu-meso-2,6-diaminopimeloyl-D-ala-D-ala + UDP | cytosol | 2.4.1.227 | g.352.peg.1072 | -
GLNSP3: glutamine synthetase (uaagmda) | ATP + Ammonium + Undecaprenyl-diphospho-N-acetylmuramoyl-(N-acetylglucosamine)-L-ala-D-glu-meso-2,6-diaminopimeloyl-D-ala-D-ala => ADP + H+ + phosphate + Undecaprenyl-diphospho-N-acetylmuramoyl-(N-acetylglucosamine)-L-alanyl-D-glutaminyl-meso-2,6-diaminopimeloyl-D-alanyl-D-alanine | cytosol | 6.3.1.2 | g.352.peg.52 | -
PEPGLY: Peptidoglycan subunit synthesis | Peptidoglycan polymer (n-1 subunits) + H+ + Undecaprenyl-diphospho-N-acetylmuramoyl-(N-acetylglucosamine)-L-ala-D-glu-meso-2,6-diaminopimeloyl-D-ala-D-ala => Peptidoglycan polymer (n subunits) + CO2 + Undecaprenyl diphosphate | cytosol | - | g.352.peg.1417 or g.352.peg.1838 or g.352.peg.769 | -
UDCPDP: undecaprenyl-diphosphatase | H2O + Undecaprenyl diphosphate => H+ + phosphate + Undecaprenyl phosphate | cytosol | 3.6.1.27 | g.352.peg.533 | -
TECAGE: Teichoic acid glucose substituted export | Peptidoglycan polymer (n-1 subunits) + Prenol-45n teichoic acid-glucose substituted <=> glycerol teichoic acid (n=45), linked, glucose substituted + Undecaprenyl phosphate | cytosol | - | - | -
TECAUE: Teichoic acid unsubstituted export | Peptidoglycan polymer (n-1 subunits) + Prenol-45n teichoic acid <=> glycerol teichoic acid (n=45), linked, unsubstituted + Undecaprenyl phosphate | cytosol | - | - | -
PGPGT: Polyglycerol-phosphate alpha-glucosyltransferase | Prenol-45n teichoic acid + 45 UDPglucose <=> 45 H+ + Prenol-45n teichoic acid-glucose substituted + 45 UDP | cytosol | - | - | -
ETHAAL: Ethanolamine ammonia-lyase | Ethanolamine => Acetaldehyde + Ammonium | cytosol | 4.3.1.7 | g.352.peg.1196 | -
G1PACT: glucosamine-1-phosphate N-acetyltransferase | Acetyl-CoA + D-Glucosamine 1-phosphate => N-Acetyl-D-glucosamine 1-phosphate + CoA + H+ | cytosol | 2.3.1.157 | 205921.4.1518_5_4.peg | -
GLNSP1: glutamine synthetase (uaaAgld) | ATP + Ammonium + Undecaprenyl-diphospho-N-acetylmuramoyl-(N-acetylglucosamine)-L-alanyl-D-glutamyl-L-lysyl-D-alanyl-D-alanine => ADP + H+ + phosphate + Undecaprenyl-diphospho-N-acetylmuramoyl-(N-acetylglucosamine)-L-alanyl-D-glutaminyl-L-lysyl-D-alanyl-D-alanine | cytosol | 6.3.1.2 | g.352.peg.52 | -
HDG3PACT: Hexadecanoyl(palmitoyl)-glycerol-3-phosphate O-acyltransferase | Glycerol 3-phosphate + fa6coa,Iso-C16:0 CoA Isohexadecanoyl-CoA <=> 1-hexadecanoyl-sn-glycerol 3-phosphate + CoA | cytosol | - | g.352.peg.1859 and g.352.peg.637 | -
IHDUDPMG: isoheptadecanoyl-UDP-glucosyltransferase (monoglucosyl) | 1,2-Diisoheptadecanoyl-sn-glycerol + UDPglucose <=> H+ + Monoglucosyl-1,2 diisoheptadecanoylglycerol + UDP | cytosol | - | - | -
IHDUDPG: isoheptadecanoyl-UDP-glucosyltransferase (diglucosyl) | Monoglucosyl-1,2 diisoheptadecanoylglycerol + UDPglucose <=> Diglucosyl-1,2 diisoheptadecanoylglycerol + H+ + UDP | cytosol | - | - | -
TECA1SI17: isoheptadecanoyl-lipoteichoic acid synthesis (n=24), linked, unsubstituted | 24 CDPglycerol + Diglucosyl-1,2 diisoheptadecanoylglycerol <=> 24 CMP + 24 H+ + Isoheptadecanoyllipoteichoic acid (n=24), linked, unsubstituted | cytosol | 2.7.8.12 | - | -
TECA2SI17: Isoheptadecanoyl-lipoteichoic acid synthesis n=24 linked glucose substituted | Isoheptadecanoyllipoteichoic acid (n=24), linked, unsubstituted + 24 UDPglucose <=> 24 H+ + Isoheptadecanoyllipoteichoic acid (n=24), linked, glucose substituted + 24 UDP | cytosol | - | - | -
TECA3SI17: Isoheptadecanoyl-lipoteichoic acid synthesis n=24 unlinked D-alanine substituted | 24 D-alanine + 24 ATP + Isoheptadecanoyllipoteichoic acid (n=24), linked, unsubstituted => 24 AMP + 24 H2O + Isoheptadecanoyllipoteichoic acid (n=24), linked, D-alanine substituted + 24 Diphosphate | cytosol | - | g.352.peg.588 | -
TECA5SI17: isoheptadecanoyl-lipoteichoic acid synthesis (n=24), linked, N-acetylglucosamine substituted | Isoheptadecanoyllipoteichoic acid (n=24), linked, unsubstituted + 24 UDP-N-acetyl-alpha-D-glucosamine(2-) <=> 24 H+ + Isoheptadecanoyllipoteichoic acid (n=24), linked, N-acetyl-D-glucosamine + 24 UDP | cytosol | 2.7.8.- | g.352.peg.251 | -
PGAMT: phosphoglucosamine mutase | D-Glucosamine 1-phosphate <=> D-Glucosamine 6-phosphate | cytosol | 5.4.2.10 | 205921.4.952_3.peg | -
SGAT: Stearoyl-glycerol-3-phosphate O-acyltransferase | Glycerol 3-phosphate + Stearoyl-CoA (n-C18:0CoA) => 1-octadecanoyl-sn-glycerol 3-phosphate + CoA | cytosol | - | g.352.peg.637 and g.352.peg.1859 | -
SUDPMGT: Stearoyl-UDP-glucosyltransferase monoglucosyl | 1,2-Diacyl-sn-glycerol (dioctadecanoyl, n-C18:0) + UDPglucose => H+ + Monoglucosyl-1,2 distearoylglycerol + UDP | cytosol | - | - | -
SUDPDGT: Stearoyl-UDP-glucosyltransferase diglucosyl | Monoglucosyl-1,2 distearoylglycerol + UDPglucose => Diglucosyl-1,2 distearoylglycerol + H+ + UDP | cytosol | - | - | -
TECA1S180: stearoyl-lipoteichoic acid synthesis (n=24), linked, unsubstituted | 24 CDPglycerol + Diglucosyl-1,2 distearoylglycerol <=> 24 CMP + 24 H+ + Stearoyllipoteichoic acid (n=24), linked, unsubstituted | cytosol | 2.7.8.12 | - | -
TECA2S180: Stearoyl-lipoteichoic acsd synthesis n=24 linked glucose substituted | Stearoyllipoteichoic acid (n=24), linked, unsubstituted + 24 UDPglucose <=> 24 H+ + Stearoyllipoteichoic acid (n=24), linked, glucose substituted + 24 UDP | cytosol | - | - | -
TECA3S180: Stearoyl-lipoteichoic acid synthesis n=24 unlinked D-alanine substituted | 24 D-alanine + 24 ATP + Stearoyllipoteichoic acid (n=24), linked, unsubstituted => 24 AMP + 24 H2O + 24 Diphosphate + Stearoyllipoteichoic acid (n=24), linked, D-alanine substituted | cytosol | - | g.352.peg.588 | -
TECA5S180: stearoyl-lipoteichoic acid synthesis (n=24), linked, N-acetylglucosamine substituted | Stearoyllipoteichoic acid (n=24), linked, unsubstituted + 24 UDP-N-acetyl-alpha-D-glucosamine(2-) <=> 24 H+ + Stearoyllipoteichoic acid (n=24), linked, N-acetyl-D-glucosamine + 24 UDP | cytosol | 2.7.8.- | g.352.peg.251 | -
TDG3PACT: Tetradecanoyl-CoA(myristoyl)-glycerol-3-phosphate O-acyltransferase | Glycerol 3-phosphate + Tetradecanoyl-CoA (n-C14:0CoA) <=> 1-tetradecanoyl-sn-glycerol 3-phosphate + CoA | cytosol | - | g.352.peg.637 and g.352.peg.1859 | -
TDPDRE: DTDP-4-Dehydrorhamnose 3, 5-Epimerase | dTDP-4-dehydro-6-deoxy-alpha-D-glucose(2-) => dTDP-4-dehydro-6-deoxy-L-mannose(2-) | cytosol | 5.1.3.13 | g.352.peg.473 | -
TECA1SAI17: anteisoheptadecanoyl-lipoteichoic acid synthesis (n=24), linked, unsubstituted | 24 CDPglycerol + Diglucosyl-1,2 dianteisoheptadecanoylglycerol <=> Anteisoheptadecanoyllipoteichoic acid (n=24), linked, unsubstituted + 24 CMP + 24 H+ | cytosol | 2.7.8.12 | - | -
TECA2SAI17: Anteisoheptadecanoyl-lipoteichoic acid synthesis n=24 linked glucose substituted | Anteisoheptadecanoyllipoteichoic acid (n=24), linked, unsubstituted + 24 UDPglucose <=> Anteisoheptadecanoyllipoteichoic acid (n=24), linked, glucose substituted + 24 H+ + 24 UDP | cytosol | - | - | -
TECA3SAI17: Anteisoheptadecanoyl-lipoteichoic acid synthesis n=24 unlinked D-alanine substituted | Anteisoheptadecanoyllipoteichoic acid (n=24), linked, unsubstituted + 24 D-alanine + 24 ATP => Anteisoheptadecanoyllipoteichoic acid (n=24), linked, D-alanine substituted + 24 AMP + 24 H2O + 24 Diphosphate | cytosol | - | g.352.peg.588 | -
TECA5SAI17: anteisoheptadecanoyl-lipoteichoic acid synthesis (n=24), linked, N-acetylglucosamine substituted | Anteisoheptadecanoyllipoteichoic acid (n=24), linked, unsubstituted + 24 UDP-N-acetyl-alpha-D-glucosamine(2-) <=> Anteisoheptadecanoyllipoteichoic acid (n=24), linked, N-acetyl-D-glucosamine + 24 H+ + 24 UDP | cytosol | 2.7.8.- | g.352.peg.251 | -
TECA3S140: Myristoyl-lipoteichoic acid synthesis n=24 unlinked D-alanine substituted | 24 D-alanine + 24 ATP + Myristoyllipoteichoic acid (n=24), linked, unsubstituted => 24 AMP + 24 H2O + Myristoyllipoteichoic acid (n=24), linked, D-alanine substituted + 24 Diphosphate | cytosol | - | g.352.peg.588 | -
TECA3S160: Palmitoyl-lipoteichoic acid synthesis n=24 unlinked D-alanine substituted | 24 D-alanine + 24 ATP + Palmitoyllipoteichoic acid (n=24), linked, unsubstituted => 24 AMP + 24 H2O + Palmitoyllipoteichoic acid (n=24), linked, D-alanine substituted + 24 Diphosphate | cytosol | - | g.352.peg.588 | -
TECA3SAI15: Anteisopentadecanoyl-lipoteichoic acid synthesis n=24 unlinked D-alanine substituted | Anteisopentadecanoyllipoteichoic acid (n=24), linked, unsubstituted + 24 D-alanine + 24 ATP => Anteisopentadecanoyllipoteichoic acid (n=24), linked, D-alanine substituted + 24 AMP + 24 H2O + 24 Diphosphate | cytosol | - | g.352.peg.588 | -
TECA3SI14: Isotetradecanoyl-lipoteichoic acid synthesis n=24 unlinked D-alanine substituted | 24 D-alanine + 24 ATP + Isotetradecanoyllipoteichoic acid (n=24), linked, unsubstituted => 24 AMP + 24 H2O + Isotetradecanoyllipoteichoic acid (n=24), linked, D-alanine substituted + 24 Diphosphate | cytosol | - | g.352.peg.588 | -
TECA3SI15: Isopentadecanoyl-lipoteichoic acid synthesis n=24 unlinked D-alanine substituted | 24 D-alanine + 24 ATP + Isopentadecanoyllipoteichoic acid (n=24), linked, unsubstituted => 24 AMP + 24 H2O + Isopentadecanoyllipoteichoic acid (n=24), linked, D-alanine substituted + 24 Diphosphate | cytosol | - | g.352.peg.588 | -
TECA3SI16: Isohexadecanoyl-lipoteichoic acid synthesis n=24 unlinked D-alanine substituted | 24 D-alanine + 24 ATP + Isohexadecanoyllipoteichoic acid (n=24), linked, unsubstituted => 24 AMP + 24 H2O + Isohexadecanoyllipoteichoic acid (n=24), linked, D-alanine substituted + 24 Diphosphate | cytosol | - | g.352.peg.588 | -
TECA5S140: myristoyl-lipoteichoic acid synthesis (n=24), linked, N-acetylglucosamine substituted | Myristoyllipoteichoic acid (n=24), linked, unsubstituted + 24 UDP-N-acetyl-alpha-D-glucosamine(2-) <=> 24 H+ + Myristoyllipoteichoic acid (n=24), linked, N-acetyl-D-glucosamine + 24 UDP | cytosol | 2.7.8.- | g.352.peg.251 | -
TECA5S160: palmitoyl-lipoteichoic acid synthesis (n=24), linked, N-acetylglucosamine substituted | Palmitoyllipoteichoic acid (n=24), linked, unsubstituted + 24 UDP-N-acetyl-alpha-D-glucosamine(2-) <=> 24 H+ + Palmitoyllipoteichoic acid (n=24), linked, N-acetyl-D-glucosamine + 24 UDP | cytosol | 2.7.8.- | g.352.peg.251 | -
TECA5SAI15: anteisopentadecanoyl-lipoteichoic acid synthesis (n=24), linked, N-acetylglucosamine substituted | Anteisopentadecanoyllipoteichoic acid (n=24), linked, unsubstituted + 24 UDP-N-acetyl-alpha-D-glucosamine(2-) <=> Anteisopentadecanoyllipoteichoic acid (n=24), linked, N-acetyl-D-glucosamine + 24 H+ + 24 UDP | cytosol | 2.7.8.- | g.352.peg.251 | -
TECA5SI14: isotetradecanoyl-lipoteichoic acid synthesis (n=24), linked, N-acetylglucosamine substituted | Isotetradecanoyllipoteichoic acid (n=24), linked, unsubstituted + 24 UDP-N-acetyl-alpha-D-glucosamine(2-) <=> 24 H+ + Isotetradecanoyllipoteichoic acid (n=24), linked, N-acetyl-D-glucosamine + 24 UDP | cytosol | 2.7.8.- | g.352.peg.251 | -
TECA5SI15: isopentadecanoyl-lipoteichoic acid synthesis (n=24), linked, N-acetylglucosamine substituted | Isopentadecanoyllipoteichoic acid (n=24), linked, unsubstituted + 24 UDP-N-acetyl-alpha-D-glucosamine(2-) <=> 24 H+ + Isopentadecanoyllipoteichoic acid (n=24), linked, N-acetyl-D-glucosamine + 24 UDP | cytosol | 2.7.8.- | g.352.peg.251 | -
TECA5SI16: isohexadecanoyl-lipoteichoic acid synthesis (n=24), linked, N-acetylglucosamine substituted | Isohexadecanoyllipoteichoic acid (n=24), linked, unsubstituted + 24 UDP-N-acetyl-alpha-D-glucosamine(2-) <=> 24 H+ + Isohexadecanoyllipoteichoic acid (n=24), linked, N-acetyl-D-glucosamine + 24 UDP | cytosol | 2.7.8.- | g.352.peg.251 | -
UAPGR: UDP-N-acetylenolpyruvoylglucosamine reductase | H+ + NADPH + UDP-N-acetyl-3-O-(1-carboxyvinyl)-D-glucosamine => NADP+ + UDP-N-acetylmuramate | cytosol | 1.1.1.158 | g.352.peg.371 | -
UAMAS: UDP-N-acetylmuramoyl-L-alanine synthetase | L-alanine + ATP + UDP-N-acetylmuramate => ADP + H+ + phosphate + UDP-N-acetylmuramoyl-L-alanine | cytosol | 6.3.2.8 | g.352.peg.723 | -
UAMAGS: UDP-N-acetylmuramoyl-L-alanyl-D-glutamate synthetase | ATP + D-Glutamate + UDP-N-acetylmuramoyl-L-alanine => ADP + H+ + phosphate + UDP-N-acetylmuramoyl-L-alanyl-D-glutamate | cytosol | 6.3.2.9 | g.352.peg.1465 | -
UAAGDS: UDP-N-acetylmuramoyl-L-alanyl-D-glutamyl-meso-2,6-diaminopimelate synthetase | meso-2,6-Diaminoheptanedioate + ATP + UDP-N-acetylmuramoyl-L-alanyl-D-glutamate => ADP + H+ + phosphate + UDP-N-acetylmuramoyl-L-alanyl-D-gamma-glutamyl-meso-2,6-diaminopimelate | cytosol | 6.3.2.13 | - | -
UGMDDS: UDP-N-acetylmuramoyl-L-alanyl-D-glutamyl-meso-2,6-diaminopimeloyl-D-alanyl-D-alanine synthetase | D-Alanyl-D-alanine + ATP + UDP-N-acetylmuramoyl-L-alanyl-D-gamma-glutamyl-meso-2,6-diaminopimelate => ADP + H+ + phosphate + UDP-N-acetylmuramoyl-L-alanyl-D-glutamyl-meso-2,6-diaminopimeloyl-D-alanyl-D-alanine | cytosol | 6.3.2.15 | - | -
UDCPDPS: Undecaprenyl diphosphate synthase | Farnesyl diphosphate + 8 Isopentenyl diphosphate => 8 Diphosphate + Undecaprenyl diphosphate | cytosol | 2.5.1.31 | g.352.peg.353 | -
URFGTT | 2-Octaprenyl-6-methoxy-1,4-benzoquinone + S-Adenosyl-L-methionine => 2-Octaprenyl-3-methyl-6-methoxy-1,4-benzoquinone + S-Adenosyl-L-homocysteine + H+ | cytosol | 2.1.1.- | 205921.4.442_13.peg or 205921.4.444_13.peg | -